AGORA2 Escherichia coli str clone D i2: Glycine, serine, alanine, and threonine metabolism
Organism: Escherichia coli str clone D i2
22 reactions and 28 genes.

reaction | equation | compartment | EC | gene rule | PMID
aspartate kinase, irreversible | L-aspartate + ATP -> 4-Phospho-L-aspartate + ADP | cytosol | - | 885276.3.1.peg or 885276.3.4294.peg or 885276.3.4384.peg | -
aspartate-semialdehyde dehydrogenase | L-Aspartate 4-semialdehyde + NADP+ + phosphate <-> 4-Phospho-L-aspartate + H+ + NADPH | cytosol | 1.2.1.11 | 885276.3.2551_2.peg or 885276.3.3740_2.peg | -
Choline sulfate sulfohydrolase | Choline sulfate + H2O -> Choline + H+ + sulfate | cytosol | 3.1.6.6 | I02_RS20650 | -
choline dehydrogenase | Choline + NAD+ -> betaine aldehyde + H+ + NADH | cytosol | 1.1.1.-, 1.1.1.1 | I02_RS02030 | -
betaine-aldehyde dehydrogenase | betaine aldehyde + H2O + NAD+ -> glycine betaine + 2 H+ + NADH | cytosol | 1.2.1.8 | I02_RS02035 | -
betaine-aldehyde dehydrogenase | betaine aldehyde + H2O + NADP+ -> glycine betaine + 2 H+ + NADPH | cytosol | 1.2.1.8 | I02_RS02035 | -
homoserine dehydrogenase (NADH) | L-homoserine + NAD+ <-> L-Aspartate 4-semialdehyde + H+ + NADH | cytosol | 1.1.1.3 | 885276.3.1_1.peg or 885276.3.4294_1.peg | -
homoserine dehydrogenase (NADPH) | L-homoserine + NADP+ <-> L-Aspartate 4-semialdehyde + H+ + NADPH | cytosol | 1.1.1.3 | 885276.3.1.peg or 885276.3.4294.peg | -
homoserine kinase | ATP + L-homoserine -> ADP + H+ + O-phosphonato-L-homoserine(2-) | cytosol | 2.7.1.39 | 885276.3.2_6.peg | -
Threonine Synthase | H2O + O-phosphonato-L-homoserine(2-) -> phosphate + L-threonine | cytosol | 4.2.3.1 | 885276.3.3.peg | -
Threonine aldolase | L-threonine -> Acetaldehyde + Glycine | cytosol | - | 885276.3.891.peg | -
glycine-cleavage complex | Glycine + H+ + Lipoylprotein -> S-Aminomethyldihydrolipoylprotein + CO2 | cytosol | 1.4.4.2 | I02_RS15840 | -
glycine cleavage complex | S-Aminomethyldihydrolipoylprotein + 5,6,7,8-Tetrahydrofolate -> Dihydrolipolprotein + 5,10-Methylenetetrahydrofolate + Ammonium | cytosol | 2.1.2.10 | I02_RS15850 and I02_RS15845 | -
glycine-cleavage complex | Dihydrolipolprotein + NAD+ -> H+ + Lipoylprotein + NADH | cytosol | 1.8.1.4 | I02_RS00655 or (I02_RS15845 and I02_RS15840) or (I02_RS15845 and unknown genes | -
Glycine Hydroxymethyltransferase, Reversible | L-serine + 5,6,7,8-Tetrahydrofolate <-> Glycine + H2O + 5,10-Methylenetetrahydrofolate | cytosol | 2.1.2.1 | 885276.3.2747.peg | -
glycine C-acetyltransferase | Acetyl-CoA + Glycine <-> L-2-amino-3-oxobutanoic acid + CoA | cytosol | 2.3.1.29 | 885276.3.3272_5.peg or 885276.3.3941_4.peg | -
L-threonine dehydrogenase | NAD+ + L-threonine -> L-2-amino-3-oxobutanoic acid + H+ + NADH | cytosol | 1.1.1.103 | 885276.3.3940.peg | -
L-Threonine Deaminase | L-threonine -> 2-Oxobutanoate + Ammonium | cytosol | 4.3.1.19 | 885276.3.3424_2.peg or 885276.3.4110_3.peg | -
3-Phospho-D-glycerateNAD+ 2-oxidoreductase | 3-Phospho-D-glycerate + NAD+ <-> 3-phosphonatooxypyruvate(3-) + H+ + NADH | cytosol | 1.1.1.95 | 885276.3.2998.peg | -
Phosphoserine Transaminase | 3-phosphonatooxypyruvate(3-) + L-glutamate -> 2-Oxoglutarate + O-Phospho-L-serine | cytosol | 2.6.1.52 | 885276.3.928_2.peg | -
Phosphoserine Phosphatase (L-Serine) | H2O + O-Phospho-L-serine -> phosphate + L-serine | cytosol | 3.1.3.3 | 885276.3.2758_6.peg or 885276.3.4792_4.peg | -
d_Serine deaminase | D-serine -> Ammonium + Pyruvate | cytosol | 4.3.1.18 | I02_RS13375 | -